# Cardiolipin Biosynthesis CL(i-14:0/i-14:0/i-12:0/a-17:0) (SMP0062403, PW063355)

Organism: Homo sapiens
Category: Disease

## Reactions and transport
1. NADH + Dihydroxyacetone phosphate + Hydrogen Ion => NAD + Glycerol 3-phosphate; catalyst: Glycerol-3-phosphate dehydrogenase [NAD(+)], cytoplasmic (GPD1)
2. Isotetradecanoyl-CoA + Glycerol 3-phosphate => Coenzyme A + LPA(i-14:0/0:0); catalyst: Glycerol-3-phosphate acyltransferase 1, mitochondrial (GPAM)
3. LPA(i-14:0/0:0) + Isotetradecanoyl-CoA => Coenzyme A + PA(i-14:0/i-14:0); catalyst: 1-acyl-sn-glycerol-3-phosphate acyltransferase epsilon (AGPAT5)
4. PA(i-14:0/i-14:0) + Cytidine triphosphate => CDP-DG(i-14:0/i-14:0) + Pyrophosphate; catalyst: Phosphatidate cytidylyltransferase 2 (CDS2); EC 2.7.7.41
5. CDP-DG(i-14:0/i-14:0) + Glycerol 3-phosphate => Cytidine monophosphate + PGP(i-14:0/i-14:0); catalyst: CDP-diacylglycerol--glycerol-3-phosphate 3-phosphatidyltransferase, mitochondrial (PGS1); EC 2.7.8.5
6. PGP(i-14:0/i-14:0) + Water => PG(i-14:0/i-14:0) + Phosphate; catalyst: Phosphatidylglycerophosphatase and protein-tyrosine phosphatase 1 (PTPMT1)
7. PG(i-14:0/i-14:0) + CDP-DG(i-12:0/a-17:0) => Cytidine monophosphate + CL(i-14:0/i-14:0/i-12:0/a-17:0); catalyst: Cardiolipin synthase (CRLS1)

## Linked pathways
Glycolysis via Dihydroxyacetone phosphate

## Proteins
Phosphatidate cytidylyltransferase 2 (CDS2, O95674); Cardiolipin synthase (CRLS1, Q9UJA2); CDP-diacylglycerol--glycerol-3-phosphate 3-phosphatidyltransferase, mitochondrial (PGS1, Q32NB8); Glycerol-3-phosphate acyltransferase 1, mitochondrial (GPAM, Q9HCL2); Glycerol-3-phosphate dehydrogenase [NAD(+)], cytoplasmic (GPD1, P21695); Phosphatidylglycerophosphatase and protein-tyrosine phosphatase 1 (PTPMT1, Q8WUK0); 1-acyl-sn-glycerol-3-phosphate acyltransferase epsilon (AGPAT5, Q9NUQ2)

## Metabolites
CDP-DG(i-12:0/a-17:0); CDP-DG(i-14:0/i-14:0); CL(i-14:0/i-14:0/i-12:0/a-17:0); Coenzyme A; Cytidine monophosphate; Cytidine triphosphate; Dihydroxyacetone phosphate; Glycerol 3-phosphate; Hydrogen Ion; Isotetradecanoyl-CoA; LPA(i-14:0/0:0); NAD; NADH; PA(i-14:0/i-14:0); PG(i-14:0/i-14:0); PGP(i-14:0/i-14:0); Phosphate; Pyrophosphate; Water

## Description
Cardiolipin (CL) is an important component of the inner mitochondrial membrane where it constitutes about 20% of the total lipid composition. It is essential for the optimal function of numerous enzymes that are involved in mitochondrial energy metabolism. (Wikipedia) Cardiolipin biosynthesis occurs mainly in the mitochondria, but there also exists an alternative synthesis route for CDP-diacylglycerol that takes place in the endoplasmic reticulum. This second route may supplement this pathway. All membrane-localized enzymes are coloured dark green in the image. First, dihydroxyacetone phosphate (or glycerone phosphate) from glycolysis is used by the cytosolic enzyme glycerol-3-phosphate dehydrogenase [NAD(+)] to synthesize sn-glycerol 3-phosphate. Second, the mitochondrial outer membrane enzyme glycerol-3-phosphate acyltransferase esterifies an acyl-group to the sn-1 position of sn-glycerol 3-phosphate to form 1-acyl-sn-glycerol 3-phosphate (lysophosphatidic acid or LPA). Third, the enzyme 1-acyl-sn-glycerol-3-phosphate acyltransferase converts LPA into phosphatidic acid (PA or 1,2-diacyl-sn-glycerol 3-phosphate) by esterifying an acyl-group to the sn-2 position of the glycerol backbone. PA is then transferred to the inner mitochondrial membrane to continue cardiolipin synthesis. Fourth, magnesium-dependent phosphatidate cytidylyltransferase catalyzes the conversion of PA into CDP-diacylglycerol. Fifth, CDP-diacylglycerol--glycerol-3-phosphate 3-phosphatidyltransferase synthesizes phosphatidylglycerophosphate (PGP). Sixth, phosphatidylglycerophosphatase and protein-tyrosine phosphatase dephosphorylates PGP to form phosphatidylglycerol (PG). Last, cardiolipin synthase catalyzes the synthesis of cardiolipin by transferring a phosphatidyl group from a second CDP-diacylglycerol to PG. It requires a divalent metal cation cofactor. Newly synthesized cardiolipins undergo remodeling, a process carried out by the enzyme tafazzin. A mutated tafazzin gene disrupts this post-synthetic remodeling and causes Barth syndrome (BTHS), an X-linked human disease (PMID: 16973164). BTHS patients seem to lack acyl specificity and consequently, many potential cardiolipin species can exist (PMID: 16226238).

## References
PMID 16678169, PMID 21173190, PMID 22409430, PMID 18238778, PMID 16460752, PMID 24549054, PMID 7772607, PMID 14702039, PMID 17974005